One subsystem of Model Exported from COBRA Toolbox (hongzhonglu/yeast_GEM_multi_omics_analysis), a genome-scale metabolic model of Saccharomyces cerevisiae S288C: 6 reactions and 7 genes.

1. mannose-1-phosphate guanylyltransferase
   D-mannose 1-phosphate + GTP + H+ → diphosphate + GDP-alpha-D-mannose  (cytoplasm)
   Genes: PSA1 [YDL055C]

2. phosphomannomutase
   D-mannose 1-phosphate ⇌ D-mannose 6-phosphate  (cytoplasm)
   Genes: SEC53 [YFL045C]

3. mannose-6-phosphate isomerase
   D-mannose 6-phosphate ⇌ D-fructose 6-phosphate  (cytoplasm)
   Genes: PMI40 [YER003C]
   Note: alternative MetaNetX ID MNXR124423 (PR #220)

4. 6-phosphofructo-2-kinase
   ATP + D-fructose 6-phosphate → ADP + beta-D-fructose 2,6-bisphosphate + H+  (cytoplasm)
   Genes: PFK26 [YIL107C] or PFK27 [YOL136C]

5. fructose-1-phosphate kinase
   ATP + D-fructose 1-phosphate → ADP + D-fructose 1,6-bisphosphate + H+  (cytoplasm)

6. D-glyceraldehyde kinase
   ATP + D-glyceraldehyde → ADP + glyceraldehyde 3-phosphate + H+  (cytoplasm)
   Genes: DAK1 [YML070W] or DAK2 [YFL053W]
   Note: New rxns from databases curation (PR #304)

Subsystem: Fructose and mannose metabolism